Purine metabolism in Brachyspira pilosicoli WesB
Subsystem of Path2Models BMID000000142505, a genome-scale metabolic model of Brachyspira pilosicoli WesB. It holds 69 reactions and 47 genes.
The model assigns no subsystems; reactions are grouped by the KEGG pathway of their KEGG reaction, so a group may be only a fragment of its pathway. Arrows are two-way because the pipeline did not curate directions.

reaction | equation | compartment | EC | gene rule | PMID
ATP:pyruvate 2-O-phosphotransferase | pyruvate + ATP <-> H(+) + ADP + phosphoenolpyruvate | intracellular | 2.7.1.40 | WESB_1836 | -
GTP:pyruvate 2-O-phosphotransferase | H(+) + pyruvate + GTP <-> H(+) + GDP(2-) + phosphoenolpyruvate | intracellular | 2.7.1.40 | WESB_1836 | -
2'-Deoxyguanosine 5'-diphosphate:oxidized-thioredoxin 2'-oxidoreductase | thioredoxin + GDP(2-) <-> thioredoxin disulfide + H2O + dGDP | intracellular | 1.17.4.1 | WESB_1808 or WESB_1809 | -
ATP:dGMP phosphotransferase | dGDP + ADP <-> ATP + dGMP(2-) | intracellular | 2.7.4.12, 2.7.4.8 | WESB_1359 | -
2'-Deoxyguanosine 5'-triphosphate diphosphohydrolase | H2O + dGTP(3-) <-> H(+) + diphosphate(3-) + dGMP(2-) | intracellular | 3.5.4.25, 3.6.1.-, 3.6.1.19, 3.6.1.23, 3.6.1.55, 3.6.1.56 | WESB_1413 | -
5-phosphoribosylamine:diphosphate phospho-alpha-D-ribosyltransferase (glutamate-amidating) | H2O + L-glutamine zwitterion + 5-phosphoribosyl diphosphate <-> diphosphate(3-) + 5-phosphonato-D-ribosylaminium(1-) + L-glutamate | intracellular | 2.4.2.14 | WESB_0073 | -
Xanthosine-5'-phosphate:L-glutamine amido-ligase (AMP-forming) | H2O + 5'-xanthylate(2-) + ATP + L-glutamine zwitterion <-> 2 H(+) + diphosphate(3-) + GMP(3-) + AMP + L-glutamate | intracellular | 6.3.4.1, 6.3.5.2 | WESB_1275 | -
5'-Phosphoribosylformylglycinamide:L-glutamine amido-ligase (ADP-forming) | H2O + ATP + L-glutamine zwitterion + N(2)-formyl-N(1)-(5-phospho-D-ribosyl)glycinamide(2-) <-> H(+) + 2-(Formamido)-N1-(5-prime-phosphoribosyl)acetamidine + ADP + L-glutamate + phosphate | intracellular | 6.3.5.3 | WESB_2496 | -
2-(Formamido)-N1-(5-phosphoribosyl)acetamidine cyclo-ligase (ADP-forming) | H(+) + ATP + 2-(Formamido)-N1-(5-prime-phosphoribosyl)acetamidine <-> H(+) + 5-amino-1-(5-phosphonato-D-ribosyl)imidazol-3-ium + ADP + phosphate | intracellular | 6.3.3.1 | WESB_2621 | -
Xanthosine-5'-phosphate:ammonia ligase (AMP-forming) | 2 H(+) + diphosphate(3-) + GMP(3-) + AMP <-> NH4(+) + 5'-xanthylate(2-) + ATP | intracellular | 6.3.4.1, 6.3.5.2 | WESB_1275 | -
Adenine aminohydrolase | H(+) + adenine + H2O <-> NH4(+) + hypoxanthine | intracellular | 3.5.4.2 | WESB_0613 | -
Deoxyinosine:orthophosphate ribosyltransferase | hypoxanthine + 2-deoxy-alpha-D-ribose 1-phosphate(2-) <-> phosphate + 2'-deoxyinosine | intracellular | 2.4.2.1, 2.4.2.4 | WESB_1247 | -
IMP:diphosphate phospho-D-ribosyltransferase | hypoxanthine + 5-phosphoribosyl diphosphate <-> diphosphate(3-) + IMP(2-) | intracellular | 2.4.2.8 | WESB_2385 | -
IMP:L-aspartate ligase (GDP-forming) | H(+) + IMP(2-) + L-aspartate(1-) + GTP <-> 2 H(+) + GDP(2-) + N(6)-(1,2-dicarboxylatoethyl)-AMP(4-) + phosphate | intracellular | 6.3.4.4 | WESB_2292 | -
N6-(1,2-dicarboxyethyl)AMP AMP-lyase (fumarate-forming) | AMP + fumarate(2-) <-> N(6)-(1,2-dicarboxylatoethyl)-AMP(4-) | intracellular | 4.3.2.2 | WESB_0112 | -
ATP:GMP phosphotransferase | H(+) + GMP(3-) + ATP <-> GDP(2-) + ADP | intracellular | 2.7.4.8 | WESB_1359 | -
polyribonucleotide:phosphate guanylyltransferase | A 3'-phosphopolynucleotide + phosphate <-> GDP(2-) + A 3'-phosphopolynucleotide | intracellular | 2.7.7.8 | WESB_0457 | -
polyribonucleotide:phosphate adenylyltransferase | A 3'-phosphopolynucleotide + phosphate <-> A 3'-phosphopolynucleotide + ADP | intracellular | 2.7.7.8 | WESB_0457 | -
ATP:polynucleotide adenylyltransferase | ATP + A 3'-phosphopolynucleotide <-> diphosphate(3-) + A 3'-phosphopolynucleotide | intracellular | 2.7.7.19, 2.7.7.48, 2.7.7.6 | WESB_0393 or WESB_0394 or WESB_2329 | -
GTP:RNA guanylyltransferase (DNA-directed) | A 3'-phosphopolynucleotide + GTP <-> diphosphate(3-) + A 3'-phosphopolynucleotide | intracellular | 2.7.7.48, 2.7.7.6 | WESB_0393 or WESB_0394 or WESB_2329 | -
ATP diphosphate-lyase (cyclizing; 3',5'-cyclic-AMP-forming) | ATP <-> diphosphate(3-) + 3',5'-cyclic AMP(1-) | intracellular | 4.6.1.1 | WESB_0271 | -
Deoxyadenosine 5'-triphosphate:DNA deoxynucleotidyltransferase (DNA-directed) | diphosphate(3-) + DNA <-> dATP + DNA | intracellular | 2.7.7.7 | WESB_0521 or WESB_0849 or WESB_1378 or WESB_1641 or WESB_2325 | -
dATP:pyruvate 2-O-phosphotransferase | pyruvate + dATP <-> H(+) + dADP + phosphoenolpyruvate | intracellular | 2.7.1.40 | WESB_1836 | -
2'-Deoxyadenosine 5'-diphosphate:oxidized-thioredoxin 2'-oxidoreductase | thioredoxin + ADP <-> thioredoxin disulfide + H2O + dADP | intracellular | 1.17.4.1 | WESB_1808 or WESB_1809 | -
ATP:dAMP phosphotransferase | dADP + ADP <-> ATP + dAMP | intracellular | 2.7.4.11, 2.7.4.3 | WESB_1390 | -
ATP:dADP phosphotransferase | ATP + dADP <-> dATP + ADP | intracellular | 2.7.4.6 | WESB_1836 | -
dGTP:pyruvate 2-O-phosphotransferase | pyruvate + dGTP(3-) <-> H(+) + dGDP + phosphoenolpyruvate | intracellular | 2.7.1.40 | WESB_1836 | -
ATP:dGDP phosphotransferase | H(+) + ATP + dGDP <-> dGTP(3-) + ADP | intracellular | 2.7.4.6 | WESB_1836 | -
Deoxyguanosine 5'-triphosphate:DNA deoxynucleotidyltransferase (DNA-directed) | diphosphate(3-) + DNA <-> dGTP(3-) + DNA | intracellular | 2.7.7.7 | WESB_0521 or WESB_0849 or WESB_1378 or WESB_1641 or WESB_2325 | -
dGTP triphosphohydrolase | H2O + dGTP(3-) <-> H(+) + triphosphate(4-) + 2'-deoxyguanosine | intracellular | 3.1.5.1 | WESB_2000 | -
Deoxyguanosine:orthophosphate ribosyltransferase | guanine + 2-deoxy-alpha-D-ribose 1-phosphate(2-) <-> 2'-deoxyguanosine + phosphate | intracellular | 2.4.2.1, 2.4.2.4 | WESB_1247 | -
AMP:diphosphate phospho-D-ribosyltransferase | adenine + 5-phosphoribosyl diphosphate <-> diphosphate(3-) + AMP | intracellular | 2.4.2.7, 2.4.2.8 | WESB_2131 | -
XMP:pyrophosphate phosphoribosyltransferase | 9H-xanthine + 5-phosphoribosyl diphosphate <-> diphosphate(3-) + 5'-xanthylate(2-) | intracellular | 2.4.2.22, 2.4.2.8 | WESB_2385 | -
GMP:diphosphate 5-phospho-alpha-D-ribosyltransferase | guanine + 5-phosphoribosyl diphosphate <-> diphosphate(3-) + GMP(3-) | intracellular | 2.4.2.22, 2.4.2.7, 2.4.2.8 | WESB_2385 or WESB_2131 | -
GTP diphosphohydrolase (diphosphate-forming) | H2O + GTP <-> H(+) + diphosphate(3-) + GMP(3-) | intracellular | 3.5.4.25, 3.6.1.19, 3.6.1.55, 3.6.1.8, 3.6.1.9 | WESB_1413 | -
Inosine 5'-triphosphate pyrophosphohydrolase | H2O + ITP(3-) <-> H(+) + diphosphate(3-) + IMP(2-) | intracellular | 3.6.1.-, 3.6.1.19, 3.6.1.8 | WESB_1413 | -
IMP:NAD+ oxidoreductase | H(+) + NADH(2-) + 5'-xanthylate(2-) <-> IMP(2-) + H2O + NAD(+) | intracellular | 1.1.1.205 | WESB_1701 | -
IMP 1,2-hydrolase (decyclizing) | IMP(2-) + H2O <-> 5-formamido-1-(5-phospho-D-ribosyl)imidazole-4-carboxamide(2-) | intracellular | 2.1.2.3, 3.5.4.10 | WESB_0161 | -
10-Formyltetrahydrofolate:5'-phosphoribosyl-5-amino-4-imidazolecarboxamide formyltransferase | 10-formyltetrahydrofolate(2-) + 5-amino-1-(5-phospho-D-ribosyl)imidazole-4-carboxamide(2-) <-> 5-formamido-1-(5-phospho-D-ribosyl)imidazole-4-carboxamide(2-) + (6S)-5,6,7,8-tetrahydrofolate | intracellular | 2.1.2.3 | WESB_0161 or WESB_0530 or WESB_2622 | -
5-formaminoimidazole-4-carboxamide-1-beta-D-ribofuranosyl 5'-monophosphate synthetase | ATP + 5-amino-1-(5-phospho-D-ribosyl)imidazole-4-carboxamide(2-) + formate <-> 5-formamido-1-(5-phospho-D-ribosyl)imidazole-4-carboxamide(2-) + ADP + phosphate | intracellular | 6.3.4.- | WESB_0161 | -
10-Formyltetrahydrofolate:5'-phosphoribosylglycinamide formyltransferase | H(+) + N(2)-formyl-N(1)-(5-phospho-D-ribosyl)glycinamide(2-) + (6S)-5,6,7,8-tetrahydrofolate <-> 10-formyltetrahydrofolate(2-) + N(1)-(5-phospho-D-ribosyl)glycinamide(1-) | intracellular | 2.1.2.2 | WESB_2622 or WESB_0161 or WESB_0530 | -
5-Phospho-D-ribosylamine:glycine ligase (ADP-forming) | H(+) + N(1)-(5-phospho-D-ribosyl)glycinamide(1-) + ADP + phosphate <-> glycine + ATP + 5-phosphonato-D-ribosylaminium(1-) | intracellular | 6.3.4.13 | WESB_2463 | -
5'-Inosinate phosphoribohydrolase | hypoxanthine + D-ribose 5-phosphate <-> IMP(2-) + H2O | intracellular | 3.2.2.12 | WESB_2385 | -
(S)-Ureidoglycolate:NAD+ oxidoreductase | H(+) + NADH(2-) + oxalurate <-> (-)-ureidoglycolate + NAD(+) | intracellular | 1.1.1.154 | WESB_2623 | -
(S)-Ureidoglycolate:NADP+ oxidoreductase | H(+) + oxalurate + NADPH <-> (-)-ureidoglycolate + NADP(+) | intracellular | 1.1.1.154 | WESB_2623 | -
XTP pyrophosphohydrolase | H(+) + diphosphate(3-) + 5'-xanthylate(2-) <-> XTP(3-) + H2O | intracellular | 3.6.1.-, 3.6.1.19 | WESB_1413 | -
2'-Deoxyinosine-5'-triphosphate pyrophosphohydrolase | dITP + H2O <-> H(+) + diphosphate(3-) + dIMP | intracellular | 3.6.1.-, 3.6.1.19 | WESB_1413 | -
GTP diphosphate-lyase (cyclizing; 3',5'-cyclic-GMP-forming) | diphosphate(3-) + 3',5'-cyclic GMP(1-) <-> GTP | intracellular | 4.6.1.1, 4.6.1.2 | WESB_0271 | -
1-(5'-Phosphoribosyl)-5-amino-4-imidazolecarboxamide:pyrophosphate phosphoribosyltransferase | 5-phosphoribosyl diphosphate + 5-amino-4-imidazolecarboxyamide <-> diphosphate(3-) + 5-amino-1-(5-phospho-D-ribosyl)imidazole-4-carboxamide(2-) | intracellular | 2.4.2.7 | WESB_2131 | -
1-(5'-Phosphoribosyl)-5-amino-4-(N-succinocarboxamide)-imidazole AMP-lyase | (2S)-2-[5-amino-1-(5-O-phosphonato-beta-D-ribosyl)imidazole-4-carboxamido]succinate <-> 5-amino-1-(5-phospho-D-ribosyl)imidazole-4-carboxamide(2-) + fumarate(2-) | intracellular | 4.3.2.2 | WESB_0112 | -
ATP:GDP phosphotransferase | H(+) + GTP + ADP <-> ATP + GDP(2-) | intracellular | 2.7.4.6, 2.7.4.8 | WESB_1836 | -
inosine:phosphate alpha-D-ribosyltransferase | hypoxanthine + alpha-D-ribose 1-phosphate(2-) <-> inosine + phosphate | intracellular | 2.4.2.1, 2.4.2.15, 2.4.2.44 | WESB_1247 | -
Inosine ribohydrolase | H2O + inosine <-> hypoxanthine + beta-D-ribose | intracellular | 3.2.2.1, 3.2.2.2, 3.2.2.8 | WESB_0409 | -
Guanosine ribohydrolase | H2O + guanosine <-> guanine + beta-D-ribose | intracellular | 3.2.2.1, 3.2.2.2, 3.2.2.8 | WESB_0409 | -
Adenosine ribohydrolase | H2O + adenosine <-> adenine + beta-D-ribose | intracellular | 3.2.2.1, 3.2.2.7, 3.2.2.8 | WESB_0409 or WESB_1247 | -
Adenosine:phosphate alpha-D-ribosyltransferase | adenosine + phosphate <-> adenine + alpha-D-ribose 1-phosphate(2-) | intracellular | 2.4.2.1, 2.4.2.28 | WESB_1247 or WESB_0409 | -
Deoxyadenosine:orthophosphate ribosyltransferase | adenine + 2-deoxy-alpha-D-ribose 1-phosphate(2-) <-> 2'-deoxyadenosine + phosphate | intracellular | 2.4.2.1, 2.4.2.4 | WESB_1247 | -
D-Ribose 1,5-phosphomutase | alpha-D-ribose 1-phosphate(2-) <-> D-ribose 5-phosphate | intracellular | 5.4.2.2, 5.4.2.7 | WESB_0539 or WESB_2585 | -
ATP:D-ribose-5-phosphate diphosphotransferase | H(+) + AMP + 5-phosphoribosyl diphosphate <-> ATP + D-ribose 5-phosphate | intracellular | 2.7.6.1 | WESB_0813 | -
Xanthosine:orthophosphate ribosyltransferase | 9H-xanthine + alpha-D-ribose 1-phosphate(2-) <-> xanthosine + phosphate | intracellular | 2.4.2.-, 2.4.2.1 | WESB_1247 | -
guanosine:phosphate alpha-D-ribosyltransferase | guanine + alpha-D-ribose 1-phosphate(2-) <-> guanosine + phosphate | intracellular | 2.4.2.1, 2.4.2.15 | WESB_1247 | -
ATP:carbamate phosphotransferase | 2 H(+) + carbamoyl phosphate(2-) + ADP <-> CO(2) + NH4(+) + ATP | intracellular | 2.7.2.2 | WESB_2041 | -
1-(5-Phosphoribosyl)-5-amino-4-carboxyimidazole:L-aspartate ligase (ADP-forming) | H(+) + (2S)-2-[5-amino-1-(5-O-phosphonato-beta-D-ribosyl)imidazole-4-carboxamido]succinate + ADP + phosphate <-> ATP + L-aspartate(1-) + 5-amino-1-(5-phosphonato-D-ribosyl)imidazole-4-carboxylate | intracellular | 6.3.2.6 | WESB_2476 | -
5-carboxyamino-1-(5-phospho-D-ribosyl)imidazole carboxymutase | 5-amino-1-(5-phosphonato-D-ribosyl)imidazole-4-carboxylate <-> 5-carboxylatoamino-1-(5-O-phosphonato-D-ribosyl)imidazole(3-) | intracellular | 5.4.99.18 | WESB_2492 | -
ATP:AMP phosphotransferase | AMP + ATP <-> 2 ADP | intracellular | 2.7.4.3 | WESB_1390 | -
2',3'-Cyclic GMP 3'-nucleotidohydrolase | H2O + 2',3'-cyclic GMP <-> H(+) + 3'-GMP | intracellular | 3.1.4.16 | WESB_0930 | -
2',3'-Cyclic AMP 3'-nucleotidohydrolase | H2O + 2',3'-cyclic AMP <-> H(+) + 3'-AMP | intracellular | 3.1.4.16 | WESB_0930 | -
ATP phosphohydrolase | H2O + ATP <-> H(+) + ADP + phosphate | intracellular | 3.6.3.6 | WESB_2374 or WESB_2375 or WESB_2376 or WESB_2377 or WESB_2378 or WESB_2380 | -
ATP:ADP phosphatransferase | ATP + ADP <-> ATP + ADP | intracellular | 2.4.2.12, 2.7.4.6, 3.6.4.10 | WESB_1836 | -

Genes: WESB_1836, WESB_0813, WESB_0539, WESB_2585, WESB_1808, WESB_1809, WESB_2623, WESB_0073, WESB_2463, WESB_2622, WESB_0161, WESB_0530, WESB_2621, WESB_0112, WESB_2476, WESB_0457, WESB_0271, WESB_0393, WESB_0394, WESB_2329, WESB_0521, WESB_0849, WESB_1378, WESB_1641, WESB_2325, WESB_1390, WESB_2292, WESB_2131, WESB_1247, WESB_0613, WESB_1701, WESB_1275, WESB_2385, WESB_0409, WESB_1359, WESB_2496, WESB_1413, WESB_0930, WESB_2000, WESB_2041, WESB_2492, WESB_2374, WESB_2375, WESB_2376, WESB_2377, WESB_2378, WESB_2380